One subsystem of ARA (lmarmiesse/TIMViz), a genome-scale metabolic model of Arabidopsis thaliana: 5 reactions and 5 genes.

1. RXN-10459
   Jasmonic-Acids + ATP + L-leucine => Jasmonoyl-Leucines + diphosphate + AMP  (cytosol)
   Genes: unknown genes

2. RXN-10456
   Jasmonic-Acids + L-phenylalanine + ATP => diphosphate + AMP + Jasmonoyl-Phenylalanines  (cytosol)

3. RXN-10455
   Jasmonic-Acids + ATP + L-isoleucine => diphosphate + Jasmonoyl-Isoleucines + AMP  (cytosol)
   Genes: GQT-2617 or GQT-1921 or GQT-1920 or GQT-1919 or JAR1 [AT2G46370] or GQT-2617 or GQT-1921 or GQT-1920 or GQT-1919 or JAR1 [AT2G46370]

4. RXN-10457
   Jasmonic-Acids + L-valine + ATP => diphosphate + AMP + Jasmonoyl-Valines  (cytosol)
   Genes: unknown genes

5. RXN-10439
   Jasmonic-Acids + ATP + 1-aminocyclopropane-1-carboxylate => Jasmonoyl-ACCs + diphosphate + AMP  (cytosol)

Subsystem: jasmonoyl-amino acid conjugates biosynthesis I